filtered-Reactions.tbl (DriesClose/Validation-PaRMMoSaHN): capsiconiate biosynthesis
Organism: an organism or community that the file does not name
6 reactions and 1 gene.

- H+ + NADPH + 4-Coumaroyl-CoA ⇌ NADP + CoA + p-Coumaraldehyde in the cytosol. 4-Hydroxycinnamyl aldehyde:NADP+ oxidoreductase (CoA-hydroxycinnamoylating) (EC 1.2.1.44), encoded by EABAIN_07845.
- NADP + CoA + Caffeyl aldehyde ⇌ H+ + NADPH + Caffeoyl-CoA in the cytosol. Caffeic aldehyde:NADP+ oxidoreductase (CoA-caffeoylating) (EC 1.2.1.44), encoded by EABAIN_07845.
- NADP + CoA + Ferulaldehyde ⇌ H+ + NADPH + Feruloyl-CoA in the cytosol. Coniferyl aldehyde:NADP+ oxidoreductase (CoA-feruloylating) (EC 1.2.1.44), encoded by EABAIN_07845.
- H+ + NADPH + Sinapoyl-CoA ⇌ NADP + CoA + Sinapaldehyde in the cytosol. sinapoyl aldehyde:NADP+ oxidoreductase (CoA-sinapoylating) (EC 1.2.1.44), encoded by EABAIN_07845.
- NADP + CoA + Cinnamaldehyde ⇌ H+ + NADPH + Cinnamoyl-CoA in the cytosol. cinnamaldehyde:NADP+ oxidoreductase (CoA-cinnamoylating) (EC 1.2.1.44), encoded by EABAIN_07845.
- NADPH + 5-Hydroxyferuloyl-CoA ⇌ NADP + CoA + 5-Hydroxyconiferaldehyde in the cytosol. cinnamaldehyde:NADP+ oxidoreductase (CoA-cinnamoylating) (EC 1.2.1.44), encoded by EABAIN_07845.